Path2Models BMID000000141524: Valine, leucine and isoleucine biosynthesis
Organism: Thiomonas intermedia (strain K12)
24 reactions and 24 genes.
The model assigns no subsystems; reactions are grouped by the KEGG pathway of their KEGG reaction, so a group may be only a fragment of its pathway. Arrows are two-way because the pipeline did not curate directions.

- H2O + citraconate(2-) ⇌ D-erythro-3-methylmalate(2-) in the intracellular. R03898 (EC 4.2.1.35), encoded by Tint_2330 or Tint_2332. KEGG R03898.
- NADH(2-) + CO(2) + 2-oxobutanoate ⇌ D-erythro-3-methylmalate(2-) + NAD(+) in the intracellular. (2R,3S)-3-methylmalate:NAD+ oxidoreductase (EC 1.1.1.85, 1.1.1.n5), encoded by Tint_2329. KEGG R00994.
- H(+) + NADH(2-) + (2S)-2-isopropyl-3-oxosuccinate(2-) ⇌ NAD(+) + (2R,3S)-3-isopropylmalate(2-) in the intracellular. 3-Isopropylmalate:NAD+ oxidoreductase (EC 1.1.1.85), encoded by Tint_2329 or MetaCyc_GH6C_2364_MONOMER. KEGG R04426.
- (2R,3S)-3-isopropylmalate(2-) ⇌ 2-isopropylmaleate(2-) + H2O in the intracellular. 3-Isopropylmalate hydro-lyase (EC 4.2.1.33), encoded by Tint_2330 or Tint_2332 or MetaCyc_GH6C_2365_MONOMER or MetaCyc_GH6C_2367_MONOMER. KEGG R04001.
- (2S)-2-isopropylmalate(2-) ⇌ 2-isopropylmaleate(2-) + H2O in the intracellular. 2-Isopropylmalate hydro-lyase (EC 4.2.1.33), encoded by Tint_2330 or Tint_2332 or MetaCyc_GH6C_2365_MONOMER or MetaCyc_GH6C_2367_MONOMER. KEGG R03968.
- H(+) + NADH(2-) + NH4(+) + 4-methyl-2-oxopentanoate ⇌ L-leucine zwitterion + H2O + NAD(+) in the intracellular. L-leucine:NAD+ oxidoreductase (deaminating) (EC 1.4.1.9), encoded by Tint_2765. KEGG R01088.
- 4-methyl-2-oxopentanoate + L-glutamate ⇌ L-leucine zwitterion + 2-oxoglutarate in the intracellular. L-Leucine:2-oxoglutarate aminotransferase (EC 2.6.1.42, 2.6.1.6, 2.6.1.67), encoded by Tint_2765 or MetaCyc_GH6C_2806_MONOMER. KEGG R01090.
- 3-methyl-2-oxobutanoate + L-glutamate ⇌ L-valine zwitterion + 2-oxoglutarate in the intracellular. L-Valine:2-oxoglutarate aminotransferase (EC 2.6.1.42, 2.6.1.6), encoded by Tint_2765 or Tint_2113 or MetaCyc_GH6C_2806_MONOMER. KEGG R01214.
- 2-oxoglutarate + L-isoleucine zwitterion ⇌ (S)-3-methyl-2-oxovalerate + L-glutamate in the intracellular. L-Isoleucine:2-oxoglutarate aminotransferase (EC 2.6.1.42, 2.6.1.67), encoded by Tint_2765 or MetaCyc_GH6C_2806_MONOMER. KEGG R02199.
- H2O + (S)-3-methyl-2-oxovalerate ⇌ (2R,3R)-2,3-dihydroxy-3-methylpentanoate in the intracellular. (R)-2,3-Dihydroxy-3-methylpentanoate hydro-lyase (EC 4.2.1.9), encoded by Tint_1427 or Tint_1637 or MetaCyc_GH6C_1444_MONOMER or MetaCyc_GH6C_1656_MONOMER. KEGG R05070.
- H(+) + (R)-3-hydroxy-3-methyl-2-oxopentanoate + NADPH ⇌ (2R,3R)-2,3-dihydroxy-3-methylpentanoate + NADP(+) in the intracellular. (R)-2,3-Dihydroxy-3-methylpentanoate:NADP+ oxidoreductase (isomerizing) (EC 1.1.1.86), encoded by Tint_2152. KEGG R05068.
- H(+) + 3-hydroxy-3-methyl-2-oxobutanoate + NADPH ⇌ NADP(+) + 2,3-dihydroxy-3-methylbutanoate in the intracellular. (R)-2,3-Dihydroxy-3-methylbutanoate:NADP+ oxidoreductase (isomerizing) (EC 1.1.1.86), encoded by Tint_2152. KEGG R04440.
- 2,3-dihydroxy-3-methylbutanoate ⇌ H2O + 3-methyl-2-oxobutanoate in the intracellular. 2,3-Dihydroxy-3-methylbutanoate hydro-lyase (EC 4.2.1.9), encoded by Tint_1427 or Tint_1637 or MetaCyc_GH6C_1444_MONOMER or MetaCyc_GH6C_1656_MONOMER. KEGG R01209, R04441.
- H2O + acetyl-CoA(4-) + 3-methyl-2-oxobutanoate ⇌ H(+) + CoA + (2S)-2-isopropylmalate(2-) in the intracellular. acetyl-CoA:3-methyl-2-oxobutanoate C-acetyltransferase (thioester-hydrolysing, carboxymethyl-forming) (EC 2.3.3.13, 4.1.3.12), encoded by Tint_1378 or MetaCyc_GH6C_1395_MONOMER. KEGG R01213.
- 3-methyl-2-oxobutanoate + L-alanine zwitterion ⇌ L-valine zwitterion + pyruvate in the intracellular. L-Valine:pyruvate aminotransferase (EC 2.6.1.66), encoded by Tint_2113 or Tint_2765 or MetaCyc_GH6C_1777_MONOMER. KEGG R01215.
- H(+) + 2-oxobutanoate + pyruvate ⇌ (S)-2-hydroxy-2-ethyl-3-oxobutanoate + CO(2) in the intracellular. pyruvate:2-oxobutanoate acetaldehydetransferase (decarboxylating) (EC 2.2.1.6, 4.1.3.18), encoded by Tint_2153 or Tint_2154 or MetaCyc_GH6C_2186_MONOMER or MetaCyc_GH6C_2187_MONOMER. KEGG R08648.
- (S)-2-hydroxy-2-ethyl-3-oxobutanoate ⇌ (R)-3-hydroxy-3-methyl-2-oxopentanoate in the intracellular. (S)-2-Aceto-2-hydroxybutanoate:NADP+ oxidoreductase (isomerizing) (EC 1.1.1.86, 5.4.99.3), encoded by Tint_2152. KEGG R05069.
- H(+) + 2 pyruvate ⇌ CO(2) + 2-acetyllactate in the intracellular. pyruvate:pyruvate acetaldehydetransferase (decarboxylating) (EC 2.2.1.6, 4.1.3.18), encoded by Tint_2153 or Tint_2154 or MetaCyc_GH6C_2186_MONOMER or MetaCyc_GH6C_2187_MONOMER. KEGG R00006, R00226.
- 3-hydroxy-3-methyl-2-oxobutanoate ⇌ 2-acetyllactate in the intracellular. 2-Acetolactate methylmutase (EC 1.1.1.86, 5.4.99.3), encoded by Tint_2152. KEGG R03052, R05071.
- H(+) + (2S)-2-isopropyl-3-oxosuccinate(2-) ⇌ CO(2) + 4-methyl-2-oxopentanoate in the intracellular. R01652 (EC 1.1.1.85), encoded by Tint_2329. KEGG R01652.
- H(+) + NADH(2-) + NH4(+) + 3-methyl-2-oxobutanoate ⇌ L-valine zwitterion + H2O + NAD(+) in the intracellular. L-Valine:NAD+ oxidoreductase(deaminating) (EC 1.4.1.23, 1.4.1.9), encoded by Tint_2113 or Tint_2765. KEGG R01434.
- H2O + L-isoleucine zwitterion + NAD(+) ⇌ H(+) + NADH(2-) + NH4(+) + (S)-3-methyl-2-oxovalerate in the intracellular. L-Isoleucine:NAD+ oxidoreductase(deaminating) (EC 1.4.1.9), encoded by Tint_2765. KEGG R02196.
- NH4(+) + 2-oxobutanoate ⇌ L-threonine zwitterion in the intracellular. L-threonine ammonia-lyase (2-oxobutanoate-forming) (EC 4.3.1.19), encoded by Tint_1987 or Tint_2844 or MetaCyc_GH6C_2885_MONOMER. KEGG R00996.
- H2O + citraconate(2-) ⇌ D-citramalate(2-) in the intracellular. (R)-2-Methylmalate hydro-lyase (EC 4.2.1.35), encoded by Tint_2330 or Tint_2332. KEGG R03896.